Biosynthesis of nucleotide sugars - Azorhizobium caulinodans
KEGG pathway azc01250
Organism: Azorhizobium caulinodans (Prokaryotes > Bacteria > Alphaproteobacteria > Azorhizobium)
Projected from a reference pathway through KEGG orthologs, so not all of it need apply to this organism.
Class: Pathway map

UDP-MurNAc biosynthesis, Fru-6P => UDP-MurNAc (module M00995, complete in this genome):
Step 1: D-Fructose 6-phosphate => D-Glucosamine 6-phosphate. L-Glutamine + D-Fructose 6-phosphate <=> L-Glutamate + D-Glucosamine 6-phosphate (R00768, EC 2.6.1.16). Catalysed by glutamine---fructose-6-phosphate transaminase (isomerizing): AZC_1719.
Step 2: D-Glucosamine 6-phosphate => alpha-D-Glucosamine 1-phosphate. alpha-D-Glucosamine 1-phosphate <=> D-Glucosamine 6-phosphate (R02060, EC 5.4.2.10). Catalysed by phosphoglucosamine mutase: AZC_0975.
Step 3: alpha-D-Glucosamine 1-phosphate => N-Acetyl-alpha-D-glucosamine 1-phosphate. Acetyl-CoA + alpha-D-Glucosamine 1-phosphate <=> CoA + N-Acetyl-alpha-D-glucosamine 1-phosphate (R05332, EC 2.3.1.157). Catalysed by bifunctional UDP-N-acetylglucosamine pyrophosphorylase / glucosamine-1-phosphate N-acetyltransferase: AZC_1718.
Step 4: N-Acetyl-alpha-D-glucosamine 1-phosphate => UDP-N-acetyl-alpha-D-glucosamine. UTP + N-Acetyl-alpha-D-glucosamine 1-phosphate <=> Diphosphate + UDP-N-acetyl-alpha-D-glucosamine (R00416, EC 2.7.7.23). Catalysed by bifunctional UDP-N-acetylglucosamine pyrophosphorylase / glucosamine-1-phosphate N-acetyltransferase: AZC_1718.
Step 5: UDP-N-acetyl-alpha-D-glucosamine => UDP-N-acetyl-3-(1-carboxyvinyl)-D-glucosamine. Phosphoenolpyruvate + UDP-N-acetyl-alpha-D-glucosamine <=> UDP-N-acetyl-3-(1-carboxyvinyl)-D-glucosamine + Orthophosphate (R00660, EC 2.5.1.7). Catalysed by UDP-N-acetylglucosamine 1-carboxyvinyltransferase: AZC_3151.
Step 6: UDP-N-acetyl-3-(1-carboxyvinyl)-D-glucosamine => UDP-N-acetylmuramate. UDP-N-acetylmuramate + NAD+ <=> UDP-N-acetyl-3-(1-carboxyvinyl)-D-glucosamine + NADH + H+ (R03191, EC 1.3.1.98). Catalysed by UDP-N-acetylmuramate dehydrogenase: AZC_4560. Alternatively: UDP-N-acetylmuramate + NADP+ <=> UDP-N-acetyl-3-(1-carboxyvinyl)-D-glucosamine + NADPH + H+ (R03192, EC 1.3.1.98). Catalysed by UDP-N-acetylmuramate dehydrogenase: AZC_4560.

GDP-D-Rha4N biosynthesis, Fru-6P => GDP-D-Rha4N (module M01006, complete in this genome):
Step 1: D-Fructose 6-phosphate <=> D-Mannose 6-phosphate. D-Mannose 6-phosphate <=> D-Fructose 6-phosphate (R00772, EC 5.3.1.8). Catalysed by mannose-1-phosphate guanylyltransferase / mannose-6-phosphate isomerase: AZC_0057.
Step 2: D-Mannose 6-phosphate <=> D-Mannose 1-phosphate (R01818, EC 5.4.2.8). Catalysed by phosphomannomutase / phosphoglucomutase: AZC_0285.
Step 3: D-Mannose 1-phosphate => GDP-mannose. GTP + D-Mannose 1-phosphate <=> Diphosphate + GDP-mannose (R00885, EC 2.7.7.13). Catalysed by mannose-1-phosphate guanylyltransferase / mannose-6-phosphate isomerase: AZC_0057.
Step 4: GDP-mannose => GDP-4-dehydro-6-deoxy-D-mannose. GDP-mannose <=> GDP-4-dehydro-6-deoxy-D-mannose + H2O (R00888, EC 4.2.1.47). Catalysed by GDPmannose 4,6-dehydratase: AZC_0054.
Step 5: GDP-4-dehydro-6-deoxy-D-mannose => GDP-4-amino-4,6-dideoxy-alpha-D-mannose. GDP-4-amino-4,6-dideoxy-alpha-D-mannose + 2-Oxoglutarate <=> GDP-4-dehydro-6-deoxy-D-mannose + L-Glutamate (R10460, EC 2.6.1.102). Catalysed by perosamine synthetase: AZC_3423, AZC_3470.

dTDP-L-Rha biosynthesis, Glc-1P => dTDP-L-Rha (module M00793, complete in this genome):
Step 1: D-Glucose 1-phosphate => dTDP-glucose. dTTP + D-Glucose 1-phosphate <=> Diphosphate + dTDP-glucose (R02328, EC 2.7.7.24). Catalysed by glucose-1-phosphate thymidylyltransferase: oac3 (AZC_1831).
Step 2: dTDP-glucose => dTDP-4-oxo-6-deoxy-D-glucose. dTDP-glucose <=> dTDP-4-oxo-6-deoxy-D-glucose + H2O (R06513, EC 4.2.1.46). Catalysed by dTDP-glucose 4,6-dehydratase: oac1 (AZC_1833).
Step 3: dTDP-4-oxo-6-deoxy-D-glucose <=> dTDP-4-dehydro-beta-L-rhamnose (R06514, EC 5.1.3.13). Catalysed by dTDP-4-dehydrorhamnose 3,5-epimerase: AZC_1834, AZC_3477.
Step 4: dTDP-4-dehydro-beta-L-rhamnose => dTDP-L-rhamnose. dTDP-L-rhamnose + NADP+ <=> dTDP-4-dehydro-beta-L-rhamnose + NADPH + H+ (R02777, EC 1.1.1.133). Catalysed by dTDP-4-dehydrorhamnose reductase: oac2 (AZC_1832).

UDP-Glc biosynthesis, Glc => UDP-Glc (module M00549, complete in this genome):
Step 1: alpha-D-Glucose => alpha-D-Glucose 6-phosphate. ATP + alpha-D-Glucose <=> ADP + alpha-D-Glucose 6-phosphate (R01786, EC 2.7.1.2). Catalysed by glucokinase: AZC_4599.
Step 2: alpha-D-Glucose 6-phosphate => D-Glucose 1-phosphate. D-Glucose 1-phosphate <=> alpha-D-Glucose 6-phosphate (R00959, EC 5.4.2.2). Catalysed by phosphomannomutase / phosphoglucomutase: AZC_0285.
Step 3: D-Glucose 1-phosphate => UDP-glucose. UTP + D-Glucose 1-phosphate <=> Diphosphate + UDP-glucose (R00289, EC 2.7.7.9). Catalysed by UTP--glucose-1-phosphate uridylyltransferase: AZC_0162.

GDP-D-Rha biosynthesis, GDP-Man => GDP-D-Rha (module M01018, complete in this genome):
Step 1: GDP-mannose => GDP-4-dehydro-6-deoxy-D-mannose. Reaction R00888 (AZC_0054), as in step 4 of module M01006.
Step 2: GDP-4-dehydro-6-deoxy-D-mannose => GDP-6-deoxy-D-mannose. GDP-6-deoxy-D-mannose + NAD+ <=> GDP-4-dehydro-6-deoxy-D-mannose + NADH + H+ (R03397, EC 1.1.1.281). Catalysed by GDP-4-dehydro-6-deoxy-D-mannose reductase: AZC_0053. Alternatively: GDP-6-deoxy-D-mannose + NADP+ <=> GDP-4-dehydro-6-deoxy-D-mannose + NADPH + H+ (R03399, EC 1.1.1.281). Catalysed by GDP-4-dehydro-6-deoxy-D-mannose reductase: AZC_0053.

UDP-GlcA/GalA biosynthesis, UDP-Glc => UDP-GlcA => UDP-GalA (module M00999, complete in this genome):
Step 1: UDP-glucose => UDP-glucuronate. UDP-glucose + H2O + 2 NAD+ <=> UDP-glucuronate + 2 NADH + 2 H+ (R00286, EC 1.1.1.22). Catalysed by UDPglucose 6-dehydrogenase: AZC_2260.
Step 2: UDP-glucuronate <=> UDP-D-galacturonate (R01385, EC 5.1.3.6). Catalysed by UDP-glucuronate 4-epimerase: AZC_2261, AZC_4371.

ADP-LDmanHep biosynthesis, sedoheptulose-7P => ADP-LDmanHep (module M00064, partly present):
Step 1: Sedoheptulose 7-phosphate <=> D-glycero-beta-D-manno-Heptose 7-phosphate (R05645, EC 5.3.1.28). Catalysed by D-sedoheptulose 7-phosphate isomerase: AZC_1526.
Step 2: D-glycero-beta-D-manno-Heptose 7-phosphate => D-glycero-beta-D-manno-Heptose 1,7-bisphosphate. ATP + D-glycero-beta-D-manno-Heptose 7-phosphate <=> ADP + D-glycero-beta-D-manno-Heptose 1,7-bisphosphate (R05646, EC 2.7.1.167). Catalysed by D-beta-D-heptose 7-phosphate kinase / D-beta-D-heptose 1-phosphate adenosyltransferase: rfaE (AZC_2254).
Step 3: D-glycero-beta-D-manno-Heptose 1,7-bisphosphate => D-glycero-beta-D-manno-Heptose 1-phosphate. Reaction R05647. No gene is listed for this step.
Step 4: D-glycero-beta-D-manno-Heptose 1-phosphate => ADP-D-glycero-beta-D-manno-heptose. ATP + D-glycero-beta-D-manno-Heptose 1-phosphate <=> Diphosphate + ADP-D-glycero-beta-D-manno-heptose (R05644, EC 2.7.7.70). Catalysed by D-beta-D-heptose 7-phosphate kinase / D-beta-D-heptose 1-phosphate adenosyltransferase: rfaE.
Step 5: ADP-D-glycero-beta-D-manno-heptose <=> ADP-L-glycero-beta-D-manno-heptose (R05176, EC 5.1.3.20). Catalysed by ADP-L-glycero-D-manno-heptose 6-epimerase: AZC_2253.

CMP-KDO biosynthesis, ribulose-5P => CMP-KDO (module M00063, partly present):
Step 1: D-Ribulose 5-phosphate => D-Arabinose 5-phosphate. D-Arabinose 5-phosphate <=> D-Ribulose 5-phosphate (R01530, EC 5.3.1.13). Catalysed by arabinose-5-phosphate isomerase: AZC_0706.
Step 2: D-Arabinose 5-phosphate => 3-Deoxy-D-manno-octulosonate 8-phosphate. 3-Deoxy-D-manno-octulosonate 8-phosphate + Orthophosphate <=> Phosphoenolpyruvate + D-Arabinose 5-phosphate + H2O (R03254, EC 2.5.1.55). Catalysed by 2-dehydro-3-deoxyphosphooctonate aldolase (KDO 8-P synthase): AZC_3064.
Step 3: 3-Deoxy-D-manno-octulosonate 8-phosphate => 3-Deoxy-D-manno-octulosonate. Reaction R03350. No gene is listed for this step.
Step 4: 3-Deoxy-D-manno-octulosonate => CMP-3-deoxy-D-manno-octulosonate. CTP + 3-Deoxy-D-manno-octulosonate <=> Diphosphate + CMP-3-deoxy-D-manno-octulosonate (R03351, EC 2.7.7.38). Catalysed by 3-deoxy-manno-octulosonate cytidylyltransferase (CMP-KDO synthetase): AZC_0137.

UDP-MurNAc biosynthesis, anhMurNAc => UDP-MurNAc (module M00996, partly present):
Step 1: 1,6-Anhydro-N-acetyl-beta-muramate => N-Acetylmuramic acid 6-phosphate. ATP + 1,6-Anhydro-N-acetyl-beta-muramate + H2O <=> ADP + N-Acetylmuramic acid 6-phosphate (R12755, EC 2.7.1.170). Catalysed by anhydro-N-acetylmuramic acid kinase: AZC_3618.
Step 2: N-Acetylmuramic acid 6-phosphate => N-Acetylmuramate. Reaction R11785. No gene is listed for this step.
Step 3: N-Acetylmuramate => N-Acetylmuramic acid alpha-1-phosphate. N-Acetylmuramate + ATP <=> N-Acetylmuramic acid alpha-1-phosphate + ADP (R11024, EC 2.7.1.221). Catalysed by N-acetylmuramate 1-kinase: AZC_0711.
Step 4: N-Acetylmuramic acid alpha-1-phosphate => UDP-N-acetylmuramate. N-Acetylmuramic acid alpha-1-phosphate + UTP <=> UDP-N-acetylmuramate + Diphosphate (R11025, EC 2.7.7.99). Catalysed by N-acetyl-alpha-D-muramate 1-phosphate uridylyltransferase: AZC_0712.

CDP-Abe biosynthesis, Glc-1P => CDP-Abe (module M01030, partly present):
Step 1: D-Glucose 1-phosphate => CDP-glucose. CTP + D-Glucose 1-phosphate <=> Diphosphate + CDP-glucose (R00956, EC 2.7.7.33). Catalysed by glucose-1-phosphate cytidylyltransferase: AZC_3480.
Step 2: CDP-glucose => CDP-4-dehydro-6-deoxy-D-glucose. CDP-glucose <=> CDP-4-dehydro-6-deoxy-D-glucose + H2O (R02426, EC 4.2.1.45). Catalysed by CDP-glucose 4,6-dehydratase: AZC_3479.
Step 3: CDP-4-dehydro-6-deoxy-D-glucose => CDP-4-dehydro-3,6-dideoxy-D-glucose. Reaction R03391 or R03392. No gene is listed for this step.
Step 4: CDP-4-dehydro-3,6-dideoxy-D-glucose => CDP-abequose. Reaction R08711. No gene is listed for this step.

Further reactions:
* UDP-2-acetamido-2-deoxy-alpha-D-ribo-hex-3-uluronate => UDP-2-acetamido-3-amino-2,3-dideoxy-alpha-D-glucuronate. UDP-2-acetamido-2-deoxy-alpha-D-ribo-hex-3-uluronate + L-Glutamate <=> UDP-2-acetamido-3-amino-2,3-dideoxy-alpha-D-glucuronate + 2-Oxoglutarate (R10141, EC 2.6.1.98). Catalysed by UDP-2-acetamido-2-deoxy-ribo-hexuluronate aminotransferase: AZC_3959.
* Sedoheptulose 7-phosphate <=> D-glycero-alpha-D-manno-Heptose 7-phosphate (R09769, EC 5.3.1.28). Catalysed by D-sedoheptulose 7-phosphate isomerase: AZC_1526.
* UDP-glucuronate => UDP-D-xylose. UDP-glucuronate <=> UDP-D-xylose + CO2 (R01384, EC 4.1.1.35). Catalysed by UDP-glucuronate decarboxylase: AZC_1571.
* GDP-4-dehydro-6-deoxy-D-mannose => GDP-L-fucose. GDP-L-fucose + NADP+ <=> GDP-4-dehydro-6-deoxy-D-mannose + NADPH + H+ (R05692, EC 1.1.1.271). Catalysed by GDP-L-fucose synthase: AZC_3850.
* UDP-N-acetyl-alpha-D-glucosamine <=> UDP-N-acetyl-D-mannosamine (R00420, EC 5.1.3.14). Catalysed by UDP-N-acetylglucosamine 2-epimerase (non-hydrolysing): AZC_3215.
* UDP-glucose <=> UDP-alpha-D-galactose (R00291, EC 5.1.3.2). Catalysed by UDP-glucose 4-epimerase: AZC_0163, AZC_1522, AZC_1962.
* alpha-D-Glucose 6-phosphate <=> D-Fructose 6-phosphate (R13199, EC 5.3.1.9). Catalysed by glucose-6-phosphate isomerase: AZC_3631.
* N-Acetyl-D-glucosamine => N-Acetyl-alpha-D-glucosamine 1-phosphate. N-Acetyl-D-glucosamine + ATP <=> N-Acetyl-alpha-D-glucosamine 1-phosphate + ADP (R08968, EC 2.7.1.162, 2.7.1.-). Catalysed by N-acetylmuramate 1-kinase: AZC_0711.

Modules complete in this genome:
* UDP-Glc biosynthesis, Glc => UDP-Glc (M00549)
* dTDP-L-Rha biosynthesis, Glc-1P => dTDP-L-Rha (M00793)
* UDP-GlcNAc biosynthesis, prokaryotes, Fru-6P => UDP-GlcNAc (M00909)
* UDP-MurNAc biosynthesis, Fru-6P => UDP-MurNAc (M00995)
* GDP-L-Fuc biosynthesis, GDP-Man => GDP-L-Fuc (M01016)
* UDP-GlcA/GalA biosynthesis, UDP-Glc => UDP-GlcA => UDP-GalA (M00999)
* GDP-D-Rha4N biosynthesis, Fru-6P => GDP-D-Rha4N (M01006)
* GDP-Man biosynthesis, Fru-6P => GDP-Man (M01000)
* GDP-D-Rha biosynthesis, GDP-Man => GDP-D-Rha (M01018)
